Citrate cycle (TCA cycle) in an organism or community that the file does not name
Subsystem of 2014_08_21_two_models (marichards/methanococcus), a genome-scale metabolic model of an organism or community that the file does not name. It holds 7 reactions and 8 genes.
The model file names no subsystems; reactions are grouped by the subsystem or pathway that their identifiers have in BiGG, VMH, KEGG or MetaCyc, so a group may be only a fragment of its pathway.

1. (S)-malate:NAD+ oxidoreductase, EC 1.1.1.299, 1.1.1.37
   L-Malate + NAD <-> H + Oxaloacetate + NADH  (cytosol)
   Genes: mmp0645

2. Citrate oxaloacetate-lyase ((pro-3S)-CH2COO- -> acetyl-CoA), EC 2.3.3.1, 2.3.3.16, 2.3.3.3
   H + CoA + Citrate <-> Acetyl-CoA + H2O + Oxaloacetate  (cytosol)

3. (S)-Malate hydro-lyase, EC 4.2.1.2
   L-Malate <-> Fumarate + H2O  (cytosol)
   Genes: mmp0130 or mmp1548

4. Succinate:CoA ligase (ADP-forming), EC 6.2.1.5
   CoA + Succinate + ATP <-> Phosphate + ADP + Succinyl-CoA  (cytosol)
   Genes: mmp1105 and mmp0955

5. Pyruvate:carbon-dioxide ligase (ADP-forming), EC 6.4.1.1
   ATP + H2CO3 + Pyruvate -> H + Phosphate + Oxaloacetate + ADP  (cytosol)
   Genes: mmp0340 and mmp0341

6. Citrate hydrolase, EC 4.2.1.3, 4.2.1.4
   Citrate <-> H2O + cis-Aconitate  (cytosol)
   Genes: mmp1480

7. Isocitrate hydrolase, EC 4.2.1.3
   H2O + cis-Aconitate <-> D-threo-Isocitrate  (cytosol)
   Genes: mmp1480